One subsystem of Path2Models BMID000000141420, a genome-scale metabolic model of Pseudonocardia dioxanivorans (strain ATCC 55486 / DSM 44775 / JCM 13855 / CB1190): 2 reactions and 6 genes.
The model assigns no subsystems; reactions are grouped by the KEGG pathway of their KEGG reaction, so a group may be only a fragment of its pathway. Arrows are two-way because the pipeline did not curate directions.

reaction | equation | compartment | EC | gene rule | PMID
L-tyrosine:2-oxoglutarate aminotransferase | 2-oxoglutarate + L-tyrosine zwitterion <=> 3-(4-hydroxyphenyl)pyruvate + L-glutamate | intracellular | 2.6.1.1, 2.6.1.5, 2.6.1.57, 2.6.1.9 | Psed_6012 or Psed_0234 or Psed_2849 or Psed_2930 | -
Prephenate:NAD+ oxidoreductase(decarboxylating) | prephenate + NAD(+) <=> NADH(2-) + CO(2) + 3-(4-hydroxyphenyl)pyruvate | intracellular | 1.3.1.12, 1.3.1.43, 1.3.1.52 | Psed_0331 or MetaCyc_GHMF_337_MONOMER | -

Subsystem: Novobiocin biosynthesis